SRR9220675.asm1 (Gibbons-Lab/2021_microbiome_course_data): Fatty Acid Metabolism
Organism: an organism or community that the file does not name
11 reactions and 3 genes.
The model file names no subsystems; reactions are grouped by the subsystem or pathway that their identifiers have in BiGG, VMH, KEGG or MetaCyc, so a group may be only a fragment of its pathway.

1. 2 4 dienoyl CoA reductase (24DECOAR)
   2 trans 4 cis decadienoyl CoA + H+ + Nicotinamide adenine dinucleotide phosphate - reduced → Trans-Dec-2-enoyl-CoA + Nicotinamide adenine dinucleotide phosphate  (cytosol)
   Genes: k141_67_1

2. FAO11
   ATP + 8 Coenzyme A + 6 Flavin adenine dinucleotide oxidized + 7 H2O + Hexadecenoate (n-C16:1) + 7 Nicotinamide adenine dinucleotide → 8 Acetyl-CoA + AMP + 6 Flavin adenine dinucleotide reduced + 7 H+ + 7 Nicotinamide adenine dinucleotide - reduced + Diphosphate  (cytosol)

3. Fatty acid synthase  n C80   lumped reaction (FAS80_L), EC 2.3.1.85
   Acetyl-CoA + 8 H+ + 3 Malonyl CoA + 6 Nicotinamide adenine dinucleotide phosphate - reduced → 3 CO2 + 4 Coenzyme A + 2 H2O + 6 Nicotinamide adenine dinucleotide phosphate + Octanoate (n-C8:0)  (cytosol)
   Genes: k141_40_20

4. Fatty acid synthase  n C100 (FAS100), EC 2.3.1.85
   3 H+ + Malonyl CoA + 2 Nicotinamide adenine dinucleotide phosphate - reduced + Octanoate (n-C8:0) → CO2 + Coenzyme A + Decanoate (n-C10:0) + H2O + 2 Nicotinamide adenine dinucleotide phosphate  (cytosol)
   Genes: k141_40_20

5. Fatty acid synthase  n C120 (FAS120), EC 2.3.1.85
   Decanoate (n-C10:0) + 3 H+ + Malonyl CoA + 2 Nicotinamide adenine dinucleotide phosphate - reduced → CO2 + Coenzyme A + Dodecanoate (n-C12:0) + H2O + 2 Nicotinamide adenine dinucleotide phosphate  (cytosol)
   Genes: k141_40_20

6. Fatty acid synthase  n C140 (FAS140), EC 2.3.1.85
   Dodecanoate (n-C12:0) + 3 H+ + Malonyl CoA + 2 Nicotinamide adenine dinucleotide phosphate - reduced → CO2 + Coenzyme A + H2O + 2 Nicotinamide adenine dinucleotide phosphate + Tetradecanoate (n-C14:0)  (cytosol)
   Genes: k141_40_20 or k141_85_6

7. Fatty acid synthase  n C160 (FAS160), EC 2.3.1.85
   3 H+ + Malonyl CoA + 2 Nicotinamide adenine dinucleotide phosphate - reduced + Tetradecanoate (n-C14:0) → CO2 + Coenzyme A + H2O + Hexadecanoate (n-C16:0) + 2 Nicotinamide adenine dinucleotide phosphate  (cytosol)
   Genes: k141_40_20

8. Fatty acid synthase  n C180 (FAS180), EC 2.3.1.85
   3 H+ + Hexadecanoate (n-C16:0) + Malonyl CoA + 2 Nicotinamide adenine dinucleotide phosphate - reduced → CO2 + Coenzyme A + H2O + 2 Nicotinamide adenine dinucleotide phosphate + Octadecanoate (n-C18:0)  (cytosol)
   Genes: k141_40_20

9. Fatty acid oxidation (octadecanoate) (FAO3)
   ATP + 9 Coenzyme A + 8 Flavin adenine dinucleotide oxidized + 8 H2O + 8 Nicotinamide adenine dinucleotide + Octadecanoate (n-C18:0) → 9 Acetyl-CoA + AMP + 8 Flavin adenine dinucleotide reduced + 8 H+ + 8 Nicotinamide adenine dinucleotide - reduced + Diphosphate  (cytosol)

10. Fatty acid synthase  n C181 (FAS181)
   4 H+ + Hexadecanoate (n-C16:0) + Malonyl CoA + 3 Nicotinamide adenine dinucleotide phosphate - reduced + O2 → CO2 + Coenzyme A + 3 H2O + 3 Nicotinamide adenine dinucleotide phosphate + Octadecenoate (n-C18:1)  (cytosol)
   Genes: k141_40_20

11. Fatty acid synthase  n C161 (FAS161)
   4 H+ + Malonyl CoA + 3 Nicotinamide adenine dinucleotide phosphate - reduced + O2 + Tetradecanoate (n-C14:0) → CO2 + Coenzyme A + 3 H2O + Hexadecenoate (n-C16:1) + 3 Nicotinamide adenine dinucleotide phosphate  (cytosol)
   Genes: k141_40_20